Path2Models BMID000000142624: Ascorbate and aldarate metabolism
Organism: Corynebacterium callunae DSM 20147
2 reactions and 4 genes.
The model assigns no subsystems; reactions are grouped by the KEGG pathway of their KEGG reaction, so a group may be only a fragment of its pathway. Arrows are two-way because the pipeline did not curate directions.

- H2O + UDP-D-glucose(2-) + 2 NAD(+) <-> 3 H(+) + 2 NADH(2-) + UDP-alpha-D-glucuronate(3-) in the intracellular. UDP-glucose:NAD+ 6-oxidoreductase (EC 1.1.1.22), encoded by H924_01575 or H924_11955.
- ascorbate + Protein N(pi)-phospho-L-histidine <-> Protein histidine + L-ascorbate-6-phosphate in the intracellular. R07671 (EC 2.7.1.69), encoded by H924_12750 or H924_12755.

Genes: H924_01575, H924_11955, H924_12750, H924_12755